Peptide metabolism in Escherichia coli KTE84
Subsystem of AGORA2 Escherichia coli KTE84, a genome-scale metabolic model of Escherichia coli KTE84, version 2.01. It holds 18 reactions and 9 genes.

1. Hydrolysis of L-alanyl-L-aspartate, EC 3.4.11.23
   L-alanyl-L-aspartate + Water ⇌ L-alanine + L-aspartate  (cytosol)
   Genes: (A1W3_RS17765 or WP_001018194.1) or A1W3_RS19105 or A1W3_RS07495 or A1W3_RS14040 or A1W3_RS17430 or A1W3_RS14755 or A1W3_RS06880 or (A1W3_RS14755 or A1W3_RS18960)

2. Hydrolysis of L-alanyl-L-glutamine, EC 3.4.11.23
   L-alanyl-L-glutamine + Water ⇌ L-alanine + L-glutamine  (cytosol)
   Genes: (A1W3_RS17765 or WP_001018194.1) or A1W3_RS19105 or A1W3_RS07495 or A1W3_RS14040 or A1W3_RS17430 or A1W3_RS14755 or A1W3_RS06880 or (A1W3_RS18960 or A1W3_RS14755)

3. Hydrolysis of L-alanyl-L-glutamate, EC 3.4.11.23
   L-alanyl-L-glutamate + Water ⇌ L-alanine + L-glutamate  (cytosol)
   Genes: (WP_001018194.1 or A1W3_RS17765) or A1W3_RS19105 or A1W3_RS07495 or A1W3_RS14040 or A1W3_RS17430 or A1W3_RS14755 or A1W3_RS06880 or (A1W3_RS14755 or A1W3_RS18960)

4. Hydrolysis of L-alanylglycine, EC 3.4.11.23
   L-alanylglycine + Water ⇌ L-alanine + Glycine  (cytosol)
   Genes: (A1W3_RS17765 or WP_001018194.1) or A1W3_RS19105 or A1W3_RS07495 or A1W3_RS14040 or A1W3_RS17430 or A1W3_RS14755 or A1W3_RS06880 or (A1W3_RS18960 or A1W3_RS14755)

5. Hydrolysis of L-alanyl-L-histidine, EC 3.4.11.23
   L-alanyl-L-histidine + Water ⇌ L-alanine + L-histidine  (cytosol)
   Genes: (A1W3_RS17765 or WP_001018194.1) or A1W3_RS19105 or A1W3_RS07495 or A1W3_RS14040 or A1W3_RS17430 or A1W3_RS14755 or A1W3_RS06880 or (A1W3_RS14755 or A1W3_RS18960)

6. Hydrolysis of L-alanyl-L-leucine, EC 3.4.11.23
   L-alanyl-L-leucine + Water ⇌ L-alanine + L-leucine  (cytosol)
   Genes: (A1W3_RS17765 or WP_001018194.1) or A1W3_RS19105 or A1W3_RS07495 or A1W3_RS14040 or A1W3_RS17430 or A1W3_RS14755 or A1W3_RS06880 or (A1W3_RS18960 or A1W3_RS14755)

7. Hydrolysis of L-alanyl-L-threonine, EC 3.4.11.23
   L-alanyl-L-threonine + Water ⇌ L-alanine + L-threonine  (cytosol)
   Genes: (A1W3_RS17765 or WP_001018194.1) or A1W3_RS19105 or A1W3_RS07495 or A1W3_RS14040 or A1W3_RS17430 or A1W3_RS14755 or A1W3_RS06880 or (A1W3_RS14755 or A1W3_RS18960)

8. Hydrolysis of L-methionyl-L-alanine, EC 3.4.11.23
   Water + L-methionyl-L-alanine ⇌ L-alanine + L-methionine  (cytosol)
   Genes: (WP_001018194.1 or A1W3_RS17765) or A1W3_RS19105 or A1W3_RS07495 or A1W3_RS14040 or A1W3_RS17430 or A1W3_RS14755 or A1W3_RS06880 or (A1W3_RS14755 or A1W3_RS18960)

9. Hydrolysis of Glycyl-L-methionine, EC 3.4.11.23
   Glycyl-L-methionine + Water ⇌ Glycine + L-methionine  (cytosol)
   Genes: (WP_001018194.1 or A1W3_RS17765) or A1W3_RS19105 or A1W3_RS07495 or A1W3_RS14040 or A1W3_RS17430 or A1W3_RS14755 or A1W3_RS06880 or (A1W3_RS14755 or A1W3_RS18960)

10. Hydrolysis of Glycyl-L-asparagine, EC 3.4.11.23
   Glycyl-L-asparagine + Water ⇌ L-asparagine + Glycine  (cytosol)
   Genes: (WP_001018194.1 or A1W3_RS17765) or A1W3_RS19105 or A1W3_RS07495 or A1W3_RS14040 or A1W3_RS17430 or A1W3_RS14755 or A1W3_RS06880 or (A1W3_RS18960 or A1W3_RS14755)

11. Hydrolysis of Glycyl-L-aspartate, EC 3.4.11.23
   Glycyl-L-aspartate + Water ⇌ L-aspartate + Glycine  (cytosol)
   Genes: (WP_001018194.1 or A1W3_RS17765) or A1W3_RS19105 or A1W3_RS07495 or A1W3_RS14040 or A1W3_RS17430 or A1W3_RS14755 or A1W3_RS06880 or (A1W3_RS14755 or A1W3_RS18960)

12. Hydrolysis of Glycyl-L-glutamine, EC 3.4.11.23
   Glycyl-L-glutamine + Water ⇌ L-glutamine + Glycine  (cytosol)
   Genes: (WP_001018194.1 or A1W3_RS17765) or A1W3_RS19105 or A1W3_RS07495 or A1W3_RS14040 or A1W3_RS17430 or A1W3_RS14755 or A1W3_RS06880 or (A1W3_RS18960 or A1W3_RS14755)

13. Hydrolysis of Glycyl-L-glutamate, EC 3.4.11.23
   Glycyl-L-glutamate + Water ⇌ L-glutamate + Glycine  (cytosol)
   Genes: (A1W3_RS17765 or WP_001018194.1) or A1W3_RS19105 or A1W3_RS07495 or A1W3_RS14040 or A1W3_RS17430 or A1W3_RS14755 or A1W3_RS06880 or (A1W3_RS14755 or A1W3_RS18960)

14. Hydrolysis of Glycylleucine, EC 3.4.11.2
   Glycylleucine + Water ⇌ Glycine + L-leucine  (cytosol)
   Genes: (WP_001018194.1 or A1W3_RS17765) or A1W3_RS19105 or A1W3_RS07495 or A1W3_RS14040 or A1W3_RS17430 or A1W3_RS14755 or A1W3_RS06880 or (A1W3_RS14755 or A1W3_RS18960)

15. Hydrolysis of Glycylphenylalanine, EC 3.4.11.2
   Glycylphenylalanine + Water ⇌ Glycine + L-phenylalanine  (cytosol)
   Genes: (WP_001018194.1 or A1W3_RS17765) or A1W3_RS19105 or A1W3_RS07495 or A1W3_RS14040 or A1W3_RS17430 or A1W3_RS14755 or A1W3_RS06880 or (A1W3_RS18960 or A1W3_RS14755)

16. Hydrolysis of Prolylglycine, EC 3.4.13.18
   Glycylproline + Water ⇌ Glycine + L-proline  (cytosol)
   Genes: (WP_001018194.1 or A1W3_RS17765) or A1W3_RS19105 or A1W3_RS07495 or A1W3_RS14040 or A1W3_RS17430 or A1W3_RS14755 or A1W3_RS06880 or (A1W3_RS14755 or A1W3_RS18960)

17. Hydrolysis of Glycyl-L-tyrosine, EC 3.4.11.23
   Glycyl-L-tyrosine + Water ⇌ Glycine + L-tyrosine  (cytosol)
   Genes: (WP_001018194.1 or A1W3_RS17765) or A1W3_RS19105 or A1W3_RS07495 or A1W3_RS14040 or A1W3_RS17430 or A1W3_RS14755 or A1W3_RS06880 or (A1W3_RS14755 or A1W3_RS18960)

18. Gly-Cys aminopeptidase
   Gly-Cys + Water → L-cysteine + Glycine  (cytosol)
   Genes: (A1W3_RS17765 or WP_001018194.1) or A1W3_RS19105 or A1W3_RS07495 or A1W3_RS14040 or A1W3_RS17430 or A1W3_RS14755 or A1W3_RS06880 or (A1W3_RS18960 or A1W3_RS14755)